KBase model GCF_000224005.2: Valine, leucine and isoleucine degradation
Organism: Marichromatium purpuratum 984
9 reactions and 7 genes.
The model file names no subsystems; reactions are grouped by the subsystem or pathway that their identifiers have in BiGG, VMH, KEGG or MetaCyc, so a group may be only a fragment of its pathway.

reaction | equation | compartment | EC | gene rule | PMID
rxn01504_c0: (S)-3-Hydroxy-3-methylglutaryl-CoA hydro-lyase (trans-3-methylglutaconyl-CoA-forming) | HMG-CoA <=> H2O + 3-Methylglutaconyl-CoA | cytosol | 4.2.1.18 | MARPU_RS09890 | -
rxn02889_c0: 3-Methylcrotonoyl-CoA:carbon-dioxide ligase (ADP-forming) | ATP + H2CO3 + Dimethylacryloyl-CoA <=> ADP + Phosphate + H+ + 3-Methylglutaconyl-CoA | cytosol | 6.4.1.4 | MARPU_RS09895 or MARPU_RS09885 | -
rxn01575_c0: L-Isoleucine:2-oxoglutarate aminotransferase | 2-Oxoglutarate + L-Isoleucine <=> L-Glutamate + 3MOP | cytosol | 2.6.1.42 | MARPU_RS01140 | -
rxn00903_c0: L-Valine:2-oxoglutarate aminotransferase | 2-Oxoglutarate + L-Valine <=> L-Glutamate + 3-Methyl-2-oxobutanoate | cytosol | 2.6.1.42, 2.6.1.6 | MARPU_RS01140 | -
rxn00806_c0: L-Leucine:2-oxoglutarate aminotransferase | 2-Oxoglutarate + L-Leucine <=> L-Glutamate + 4MOP | cytosol | 2.6.1.42, 2.6.1.6, 2.6.1.67 | MARPU_RS01140 | -
rxn02949_c0: (S)-3-Hydroxyisobutyryl-CoA hydro-lyase | H2O + Methacrylyl-CoA <=> (S)-3-Hydroxyisobutyryl-CoA | cytosol | 4.2.1.17 | MARPU_RS09830 | -
rxn02934_c0: (2S,3S)-3-Hydroxy-2-methylbutanoyl-CoA hydro-liase | 2-methyl-3-hydroxy-butyryl-CoA <=> H2O + Tiglyl-CoA | cytosol | 4.2.1.17 | MARPU_RS09830 | -
rxn02866_c0: 3-Methylbutanoyl-CoA:(acceptor) 2,3-oxidoreductase | FADH2 + Dimethylacryloyl-CoA => FAD + H+ + Isovaleryl-CoA | cytosol | 1.3.8.4, 1.3.99.10, 1.3.99.3 | MARPU_RS09880 | -
rxn00676_c0: acetyl-CoA:propanoyl-CoA 2-C-acetyltransferase | Acetyl-CoA + Propionyl-CoA <=> CoA + 2-Methylacetoacetyl-CoA | cytosol | 2.3.1.16, 2.3.1.9 | MARPU_RS01365 | -